guadinomine B biosynthesis in an organism or community that the file does not name
Subsystem of output_orthofinder_from_LF82 (PaulineGHG/aucomana), a genome-scale metabolic model of an organism or community that the file does not name. It holds 3 reactions and 4 genes.

reaction | equation | compartment | EC | gene rule | PMID
Carbamoyl-phosphate synthase | hydrogencarbonate + ATP => carboxyphosphate + ADP | cytosol | - | (UTI89_C0036) or (UTI89_C0037) | -
Carbamoyl-phosphate synthase | carboxyphosphate + ammonium => carbamate + phosphate + 2 H+ | cytosol | - | (UTI89_C0036) or (UTI89_C0037) | -
Carbamate kinase | carbamate + ATP <=> carbamoyl phosphate + ADP | cytosol | - | (UTI89_C4856) or (UTI89_C0036) or (UTI89_C0037) or (UTI89_C0549) | -

Genes: UTI89_C4856, UTI89_C0036, UTI89_C0037, UTI89_C0549